Cardiolipin Biosynthesis CL(12:0/16:0/20:1(11Z)/20:1(11Z)) (SMP0006467, PW007265)

Organism: Saccharomyces cerevisiae
Category: Metabolite Pathway / Metabolic

Summary
The biosynthesis of cardiolipin (CL) begins in the endoplasmic reticulum. Glycerone phosphate interacts with an NADPH resulting in the release of NADP and glycerol 3-phosphate. Glycerol 3-phosphate reacts with glycerol-3-phosphate O-acyltransferase resulting in the release of 1-acyl-sn-glycerol 3-phosphate (lysophosphatidic acid or LysoPA). The resulting compound reacts with an acyl-CoA via lysophosphatidate acyltransferase, resulting in the release of a phosphatidic acid (PA or 1,2-diacyl-sn-glycerol 3-phosphate). Phosphatidic acid is transported to the mitochondrial outer membrane. Once in, it gets transported into the mitochondrial inner membrane. The phosphatidic acid reacts with cytidine triphosphate through a phosphatidate cytidyltransferase resulting in the release of a CDP-diacylglycerol (CDP-DG). The resulting compound reacts with a glycerol 3-phosphate through a CDP-diacylglycerol-glycerol-3-phosphate 3-phosphatidyltransferase resulting in the release of cytidine monophosphate and phosphatidylglycerophosphate (PGP). PGP reacts with phosphatidylglycerophosphatase GEP4 resulting in the release of phosphatidylglycerol (PG). PG reacts with a CDP-DG through a cardiolipin synthase resulting in the release of CL and cytidine monophosphate. Cardiolipin remodelling begins with the removal of an acyl chain to form 1-monolysocardiolipin (1-MLCL) via the lipase Cld1p. This is followed by the enzyme Taz1p transferring an acyl chain from a phospholipid (e.g. phosphatidylcholine) to reform cardiolipin.

Reactions
1. Hydrogen Ion + Glycerone phosphate + NADPH => NADP + Glycerol 3-phosphate
2. (2E)-Hexadecenoyl-CoA + Glycerol 3-phosphate => Coenzyme A + 1-palmitoylglycerol 3-phosphate; catalyst: Glycerol-3-phosphate O-acyltransferase (GPT2, SCT1)
3. Palmityl-CoA + 1-palmitoylglycerol 3-phosphate => Coenzyme A + PA(12:0/16:0); catalyst: oleoyl-CoA: lysophosphatidate acyltransferase (LOA1, ALE1, TGL4, SLC1, TGL5)
4. Transport: PA(12:0/16:0) [Mitochondrial Outer Membrane] => PA(12:0/16:0) [Inner Membrane]; transporter: Ups1/Mdm35p heterodimer (UPS1, MDM35)
5. Transport: PA(12:0/16:0) [Endoplasmic Reticulum] => PA(12:0/16:0) [Mitochondrial Outer Membrane]; transporter: ERMES COMPLEX (MMM1, MDM12, MDM10, MDM34)
6. PA(12:0/16:0) + Cytidine triphosphate + Hydrogen Ion => CDP-DG(12:0/16:0) + Pyrophosphate; catalyst: Phosphatidate cytidylyltransferase (CDS1, TAM41); EC 2.7.7.41
7. CDP-DG(12:0/16:0) + Glycerol 3-phosphate => Cytidine monophosphate + PGP(16:0/16:0) + Hydrogen Ion; catalyst: CDP-diacylglycerol--glycerol-3-phosphate 3-phosphatidyltransferase (PGS1); EC 2.7.8.5
8. Water + PGP(16:0/16:0) => PG(16:0/16:0) + Phosphate; catalyst: Phosphatidylglycerophosphatase GEP4, mitochondrial (GEP4); EC 3.1.3.27
9. PG(16:0/16:0) + CDP-DG(20:1(11Z)/20:1(11Z)) => Cytidine monophosphate + Hydrogen Ion + CL(12:0/16:0/20:1(11Z)/20:1(11Z)); catalyst: Cardiolipin synthase (CMP-forming) (CRD1); EC 2.7.8.41
10. CL(12:0/16:0/20:1(11Z)/20:1(11Z)) => CL(12:0/16:0/20:1(11Z)/20:1(11Z)) (the change is not specified)
11. CL(12:0/16:0/20:1(11Z)/20:1(11Z)) => 1-MLCL(0:0/16:0/16:0/16:0); catalyst: lipase Cldp1 (CENPK1137D_3078)
12. 1-MLCL(0:0/16:0/16:0/16:0) => 2-MLCL(16:0/16:0/16:0/0:0)
13. 2-MLCL(16:0/16:0/16:0/0:0) => 2-MLCL(16:0/16:0/16:0/0:0) (the change is not specified)
14. 2-MLCL(16:0/16:0/16:0/0:0) => CL(12:0/16:0/20:1(11Z)/20:1(11Z)); catalyst: transacylase Taz1p (CENPK1137D_1833)

Proteins
Glycerol-3-phosphate O-acyltransferase 2 (GPT2, P36148); Glycerol-3-phosphate O-acyltransferase 1 (SCT1, P32784); acyl-CoA:lyso-phospholipid acyltransferase (ALE1, Q08548); Probable 1-acyl-sn-glycerol-3-phosphate acyltransferase (SLC1, P33333); Lipase 4 (TGL4, P36165); Lysophosphatidic acid:oleoyl-CoA acyltransferase 1 (LOA1, Q06508); Lipase 5 (TGL5, Q12043); CDP-diacylglycerol--glycerol-3-phosphate 3-phosphatidyltransferase (PGS1, P25578); Phosphatidate cytidylyltransferase, mitochondrial (TAM41, P53230); Phosphatidylglycerophosphatase GEP4, mitochondrial (GEP4, P38812); Protein UPS1, mitochondrial (UPS1, Q05776); Mitochondrial distribution and morphology protein 34 (MDM34, P53083); Phosphatidate cytidylyltransferase (CDS1, P38221); Mitochondrial distribution and morphology protein 35 (MDM35, O60200); Maintenance of mitochondrial morphology protein 1 (MMM1, P41800); Mitochondrial distribution and morphology protein 10 (MDM10, P18409); Mitochondrial distribution and morphology protein 12 (MDM12, Q92328); Cardiolipin synthase (CMP-forming) (CRD1, Q07560); lipase Cldp1 (CENPK1137D_3078, N1P9W4); transacylase Taz1p (CENPK1137D_1833, N1NWI7)

Metabolites
(2E)-Hexadecenoyl-CoA; 1-MLCL(0:0/16:0/16:0/16:0); 1-palmitoylglycerol 3-phosphate; 2-MLCL(16:0/16:0/16:0/0:0); CDP-DG(12:0/16:0); CDP-DG(20:1(11Z)/20:1(11Z)); CL(12:0/16:0/20:1(11Z)/20:1(11Z)); Coenzyme A; Cytidine monophosphate; Cytidine triphosphate; Glycerol 3-phosphate; Glycerone phosphate; Hydrogen Ion; NADP; NADPH; PA(12:0/16:0); PG(16:0/16:0); PGP(16:0/16:0); Palmityl-CoA; Phosphate; Pyrophosphate; Water

References
PMID 8196651, PMID 7961476, PMID 15210723, PMID 7476212, PMID 8789261, PMID 9169874, PMID 11544256, PMID 8196765, PMID 24374639, PMID 7608137, PMID 1332308, PMID 8972579, PMID 8203164